One carbon pool by folate - Rickettsia slovaca 13-B
KEGG pathway rsv00670
Organism: Rickettsia slovaca 13-B (Prokaryotes > Bacteria > Alphaproteobacteria > Rickettsia)
Projected from a reference pathway through KEGG orthologs, so not all of it need apply to this organism.
Class: Metabolism > Metabolism of cofactors and vitamins

[C1-unit interconversion, prokaryotes (module M00140, partly present)]
1) Tetrahydrofolate <=> 5,10-Methylenetetrahydrofolate. 5,10-Methylenetetrahydrofolate + Glycine + H2O <=> Tetrahydrofolate + L-Serine (R00945, EC 2.1.2.1). Catalysed by glycine hydroxymethyltransferase: glyA (Rsl_1320).
2) 5,10-Methylenetetrahydrofolate <=> 5,10-Methenyltetrahydrofolate. 5,10-Methylenetetrahydrofolate + NADP+ <=> 5,10-Methenyltetrahydrofolate + NADPH (R01220, EC 1.5.1.5). Catalysed by methylenetetrahydrofolate dehydrogenase (NADP+) / methenyltetrahydrofolate cyclohydrolase: folD (Rsl_740).
3) 5,10-Methenyltetrahydrofolate <=> 10-Formyltetrahydrofolate. 5,10-Methenyltetrahydrofolate + H2O <=> 10-Formyltetrahydrofolate + H+ (R01655, EC 3.5.4.9). Catalysed by methylenetetrahydrofolate dehydrogenase (NADP+) / methenyltetrahydrofolate cyclohydrolase: folD.
4) 10-Formyltetrahydrofolate <=> Tetrahydrofolate. Reaction R00943. No gene is listed for this step.

[Further reactions]
- 5,10-Methylenetetrahydrofolate <=> Tetrahydrofolate. 5,10-Methylenetetrahydrofolate + dUMP + NADPH + H+ <=> Tetrahydrofolate + dTMP + NADP+ (R06613, EC 2.1.1.148). Catalysed by thymidylate synthase (FAD): thyX (Rsl_479).
- Folinic acid => 5,10-Methenyltetrahydrofolate. ATP + Folinic acid + H+ <=> ADP + Orthophosphate + 5,10-Methenyltetrahydrofolate (R02301, EC 6.3.3.2). Catalysed by 5-formyltetrahydrofolate cyclo-ligase: Rsl_886.

[Other genes on the map]
- lpdA1 (Rsl_1414): Dihydrolipoamide dehydrogenase [K00382; EC 1.8.1.4]
- lpdA2 (Rsl_888): Dihydrolipoamide dehydrogenase [K00382; EC 1.8.1.4]
